One subsystem of AGORA 1.03 Gordonia terrae NBRC 100016, a genome-scale metabolic model of Gordonia terrae NBRC 100016: 14 reactions and 11 genes.

- cytosine + H2O + H+ -> Ammonium + uracil in the cytosol. Cytosine Deaminase (EC 3.5.4.1), encoded by g.241256.CDS.4211 or g.241256.CDS.4586.
- dCTP + 2 H2O -> dUMP + Ammonium + Diphosphate in the cytosol. dCTP aminohydrolase (dUMP-forming), encoded by g.241256.CDS.85.
- dUMP + H2O -> Deoxyuridine + phosphate in the cytosol. 5-Nucleotidase (dUMP) (EC 3.1.3.5, 3.1.3.89), encoded by g.241256.CDS.3367.
- Deoxycytidine + H2O + H+ -> Deoxyuridine + Ammonium in the cytosol. Deoxycytidine Deaminase (EC 3.5.4.5), encoded by g.241256.CDS.85 or g.241256.CDS.509.
- 5,6-dihydrouracil + H2O -> N-carbamoyl-beta-alaninate + H+ in the cytosol. Dihydropyrimidinase (5, 6-Dihydrouracil) (EC 3.5.2.2), encoded by g.241256.CDS.4030 or g.241256.CDS.2014.
- 5,6-dihydrothymine + H2O -> 3-Ureidoisobutyrate + H+ in the cytosol. Dihydropyrimidinase (Dihydrothymine) (EC 3.5.2.2), encoded by g.241256.CDS.4030 or g.241256.CDS.2014.
- dUTP + H2O -> dUMP + H+ + Diphosphate in the cytosol. DUTP Diphosphatase (EC 3.6.1.-, 3.6.1.23, 3.6.1.9), encoded by g.241256.CDS.596 or g.241256.CDS.217.
- 5-Methylcytosine + H2O + H+ -> Ammonium + Thymine in the cytosol. 5-Methylcytosine aminohydrolase, encoded by g.241256.CDS.4586 or g.241256.CDS.4211.
- phosphate + Thymidine <-> 2-Deoxy-D-ribose 1-phosphate + Thymine in the cytosol. Thymidine Phosphorylase (EC 2.4.2.2, 2.4.2.4), encoded by g.241256.CDS.842.
- CMP + H2O -> Cytidine + phosphate in the cytosol. 5-Nucleotidase (CMP) (EC 3.1.3.5, 3.1.3.91), no gene assigned.
- Cytidine + H2O + H+ -> Ammonium + Uridine in the cytosol. Cytidine Deaminase (EC 3.5.4.5), encoded by g.241256.CDS.85 or g.241256.CDS.509.
- dTMP + H2O -> phosphate + Thymidine in the cytosol. 5-Nucleotidase (dTMP) (EC 3.1.3.35, 3.1.3.5, 3.1.3.89), no gene assigned.
- H2O + P1,P4-Bis(5-uridyl) tetraphosphate; UppppU <-> 2 H+ + UMP + UTP in the cytosol. P1,P4-Bis(5-nucleosyl)-tetraphosphate nucleotidohydrolase, encoded by g.241256.CDS.56.
- H2O + UMP -> phosphate + Uridine in the cytosol. 5-Nucleotidase (UMP) (EC 3.1.3.5), no gene assigned.

Subsystem: Pyrimidine catabolism